One subsystem of blankName (saracardoso/Metabolic_Models), a genome-scale metabolic model of Homo sapiens: 62 reactions and 71 genes.

1. MAR02029, EC 1.14.14.1
   2 H+ + O2 + testosterone → 19-hydroxytestosterone + H2O  (cytosol)
   Genes: CYP3A43 or CYP2D6 or CYP3A5 or CYP2C18 or CYP2E1 or CYP2J2 or CYP19A1 or CYP1B1 or CYP2C9 or CYP2C8 or CYP1A1 or CYP1A2 or CYP4B1 or CYP2U1 or CYP3A4 or CYP3A7 or CYP2C19 or CYP2S1 or CYP4F11 or CYP4Z1 or CYP4F12 or CYP4X1 or CYP4F8 or CYP2B6 or CYP2F1 or CYP2A13 or CYP2A7 or CYP2A6 or CYP3A7-CYP3A51P Closed in the default model.

2. MAR02030, EC 1.14.14.1
   19-hydroxytestosterone + 2 H+ + O2 → 19-oxo-testosterone + 2 H2O  (cytosol)
   Genes: CYP3A43 or CYP2D6 or CYP3A5 or CYP2C18 or CYP2E1 or CYP2J2 or CYP19A1 or CYP1B1 or CYP2C9 or CYP2C8 or CYP1A1 or CYP1A2 or CYP4B1 or CYP2U1 or CYP3A4 or CYP3A7 or CYP2C19 or CYP2S1 or CYP4F11 or CYP4Z1 or CYP4F12 or CYP4X1 or CYP4F8 or CYP2B6 or CYP2F1 or CYP2A13 or CYP2A7 or CYP2A6 or CYP3A7-CYP3A51P Closed in the default model.

3. MAR02031, EC 1.14.14.1
   19-oxo-testosterone + NADPH + O2 → estradiol-17beta + formate + H2O + NADP+  (cytosol)
   Genes: CYP3A43 or CYP2D6 or CYP3A5 or CYP2C18 or CYP2E1 or CYP2J2 or CYP19A1 or CYP1B1 or CYP2C9 or CYP2C8 or CYP1A1 or CYP1A2 or CYP4B1 or CYP2U1 or CYP3A4 or CYP3A7 or CYP2C19 or CYP2S1 or CYP4F11 or CYP4Z1 or CYP4F12 or CYP4X1 or CYP4F8 or CYP2B6 or CYP2F1 or CYP2A13 or CYP2A7 or CYP2A6 or CYP3A7-CYP3A51P Closed in the default model.

4. MAR02042, EC 1.14.14.1
   estradiol-17beta + H+ + NADPH + O2 → 2-hydroxyestradiol-17beta + H2O + NADP+  (cytosol)
   Genes: CYP3A43 or CYP2D6 or CYP3A5 or CYP2C18 or CYP2E1 or CYP2J2 or CYP19A1 or CYP1B1 or CYP2C9 or CYP2C8 or CYP1A1 or CYP1A2 or CYP4B1 or CYP2U1 or CYP3A4 or CYP3A7 or CYP2C19 or CYP2S1 or CYP4F11 or CYP4Z1 or CYP4F12 or CYP4X1 or CYP4F8 or CYP2B6 or CYP2F1 or CYP2A13 or CYP2A7 or CYP2A6
   Evidence: PMID 9380738

5. MAR02044, EC 2.1.1.6
   2-hydroxy-3-methoxy-17beta-estradiol + H+ + SAH ⇌ 2-hydroxyestradiol-17beta + SAM  (cytosol)
   Genes: COMT or LRRC51 or TOMT
   Evidence: PMID 9380738, 11559542, 9380738, 11559542, 11559542, 9380738, 9380738, 11559542

6. MAR02045, EC 2.1.1.6
   2-hydroxyestradiol-17beta + SAM ⇌ 2-methoxyestradiol-17beta + H+ + SAH  (cytosol)
   Genes: COMT or LRRC51 or TOMT
   Evidence: PMID 11559542

7. MAR02099, EC 1.11.1.7, 1.11.1.8, 1.11.2.2
   17beta-estradiol-2,3-semiquinone + 2 H2O ⇌ 2-hydroxyestradiol-17beta + H+ + H2O2  (cytosol)
   Genes: MPO or TPO or PRDX6 or EPX or LPO

8. MAR02046, EC 1.14.13.67
   estradiol-17beta + H+ + NADPH + O2 → 4-hydroxy-17beta-estradiol + H2O + NADP+  (cytosol)
   Genes: CYP3A4
   Evidence: PMID 1449532, 9380738, 9380738, 1449532, 1449532, 9380738, 9380738, 1449532 Closed in the default model.

9. MAR02048, EC 2.1.1.6
   4-hydroxy-17beta-estradiol + SAM ⇌ 4-methoxy-17beta-estradiol + H+ + SAH  (cytosol)
   Genes: COMT or LRRC51 or TOMT
   Evidence: PMID 9380738, 11559542, 11559542, 11559542, 11559542, 9380738, 9380738, 9380738

10. MAR02088, EC 1.11.1.7, 1.11.1.8, 1.11.2.2
   17beta-estradiol-3,4-semiquinone + 2 H2O ⇌ 4-hydroxy-17beta-estradiol + H2O2  (cytosol)
   Genes: MPO or TPO or PRDX6 or EPX or LPO

11. MAR02032, EC 1.14.14.1
   4-androstene-3,17-dione + 2 H+ + O2 → 19-hydroxyandrostenedione + H2O  (cytosol)
   Genes: CYP3A43 or CYP2D6 or CYP3A5 or CYP2C18 or CYP2E1 or CYP2J2 or CYP19A1 or CYP1B1 or CYP2C9 or CYP2C8 or CYP1A1 or CYP1A2 or CYP4B1 or CYP2U1 or CYP3A4 or CYP3A7 or CYP2C19 or CYP2S1 or CYP4F11 or CYP4Z1 or CYP4F12 or CYP4X1 or CYP4F8 or CYP2B6 or CYP2F1 or CYP2A13 or CYP2A7 or CYP2A6 or CYP3A7-CYP3A51P Closed in the default model.

12. MAR02033, EC 1.14.14.1
   19-hydroxyandrostenedione + 2 H+ + O2 → 19-oxoandrostenedione + 2 H2O  (cytosol)
   Genes: CYP3A43 or CYP2D6 or CYP3A5 or CYP2C18 or CYP2E1 or CYP2J2 or CYP19A1 or CYP1B1 or CYP2C9 or CYP2C8 or CYP1A1 or CYP1A2 or CYP4B1 or CYP2U1 or CYP3A4 or CYP3A7 or CYP2C19 or CYP2S1 or CYP4F11 or CYP4Z1 or CYP4F12 or CYP4X1 or CYP4F8 or CYP2B6 or CYP2F1 or CYP2A13 or CYP2A7 or CYP2A6 or CYP3A7-CYP3A51P Closed in the default model.

13. MAR02034, EC 1.14.14.1
   19-oxoandrostenedione + NADPH + O2 → estrone + formate + H2O + NADP+  (cytosol)
   Genes: CYP3A43 or CYP2D6 or CYP3A5 or CYP2C18 or CYP2E1 or CYP2J2 or CYP19A1 or CYP1B1 or CYP2C9 or CYP2C8 or CYP1A1 or CYP1A2 or CYP4B1 or CYP2U1 or CYP3A4 or CYP3A7 or CYP2C19 or CYP2S1 or CYP4F11 or CYP4Z1 or CYP4F12 or CYP4X1 or CYP4F8 or CYP2B6 or CYP2F1 or CYP2A13 or CYP2A7 or CYP2A6 or CYP3A7-CYP3A51P Closed in the default model.

14. MAR02036, EC 1.1.1.62
   estrone + H+ + NADPH → estradiol-17beta + NADP+  (cytosol)
   Genes: HSD17B6 or HSD17B2 or HSD17B1 or HSD17B7 or HSD17B12 or HSD17B11 or HSD17B8
   Evidence: PMID 19027824 Closed in the default model.

15. MAR02037, EC 2.8.2.4
   estrone + PAPS → estrone 3-sulfate + H+ + PAP  (cytosol)
   Genes: SULT1E1 or SULT1A1 or SULT1A3 Closed in the default model.

16. MAR02038, EC 3.1.6.1, 3.1.6.2
   estrone 3-sulfate + H2O → estrone + H+ + sulfate  (cytosol)
   Genes: ARSD or STS or ARSL

17. MAR02049, EC 1.14.13.67
   estrone + H+ + NADPH + O2 → 4-hydroxyestrone + H2O + NADP+  (cytosol)
   Genes: CYP3A4
   Evidence: PMID 9380738, 1449532, 9380738, 9380738, 9380738, 1449532, 1449532, 1449532

18. MAR02052, EC 2.1.1.6
   4-hydroxyestrone + SAM ⇌ 4-methoxyestrone + H+ + SAH  (cytosol)
   Genes: COMT or LRRC51 or TOMT
   Evidence: PMID 9380738, 11559542, 11559542, 11559542, 9380738, 11559542, 9380738, 9380738

19. MAR02076, EC 1.11.1.7, 1.11.1.8, 1.11.2.2
   4-hydroxyestrone + H+ + H2O2 ⇌ estrone-3,4-semiquinone + 2 H2O  (cytosol)
   Genes: MPO or TPO or PRDX6 or EPX or LPO

20. MAR02079
   estrone-3,4-semiquinone + O2 → estrone-3,4-quinone + H+ + O2-  (cytosol)
   Evidence: PMID 9380738, 9380738, 9380738

21. MAR02083, EC 2.5.1.18
   4-hydroxyestrone-2-S-glutathione ⇌ estrone-3,4-quinone + GSH  (cytosol)
   Genes: MGST1 or GSTO2 or GSTP1 or MGST2 or GSTT2 or GSTZ1 or GSTT2B or GSTM1 or GSTM5 or GSTM3 or MGST3 or GSTO1 or HPGDS or GSTM4 or GSTA4 or GSTA3 or GSTA5 or GSTK1 or GSTM2 or GSTA1 or GSTA2
   Evidence: PMID 9380738, 12119004, 12119004, 12119004, 9380738, 12119004, 9380738, 9380738

22. MAR02068, EC 2.5.1.18
   2-hydroxyestrone-1-S-glutathione ⇌ estrone-2,3-quinone + GSH  (cytosol)
   Genes: MGST1 or GSTO2 or GSTP1 or MGST2 or GSTT2 or GSTZ1 or GSTT2B or GSTM1 or GSTM5 or GSTM3 or MGST3 or GSTO1 or HPGDS or GSTM4 or GSTA4 or GSTA3 or GSTA5 or GSTK1 or GSTM2 or GSTA1 or GSTA2
   Evidence: PMID 9380738, 12119004, 12119004, 12119004, 12119004, 9380738, 9380738, 9380738

23. MAR02072, EC 2.5.1.18
   2-hydroxyestrone-4-S-glutathione ⇌ estrone-2,3-quinone + GSH  (cytosol)
   Genes: MGST1 or GSTO2 or GSTP1 or MGST2 or GSTT2 or GSTZ1 or GSTT2B or GSTM1 or GSTM5 or GSTM3 or MGST3 or GSTO1 or HPGDS or GSTM4 or GSTA4 or GSTA3 or GSTA5 or GSTK1 or GSTM2 or GSTA1 or GSTA2
   Evidence: PMID 9380738

24. MAR02095, EC 2.5.1.18
   17beta-estradiol-3,4-quinone + GSH ⇌ 4-hydroxy-17beta-estradiol-2-S-glutathione  (cytosol)
   Genes: MGST1 or GSTO2 or GSTP1 or MGST2 or GSTT2 or GSTZ1 or GSTT2B or GSTM1 or GSTM5 or GSTM3 or MGST3 or GSTO1 or HPGDS or GSTM4 or GSTA4 or GSTA3 or GSTA5 or GSTK1 or GSTM2 or GSTA1 or GSTA2
   Evidence: PMID 12119004, 9380738, 9380738, 12119004, 9380738, 12119004, 9380738, 12119004

25. MAR02106, EC 2.5.1.18
   17beta-estradiol-2,3-quinone + GSH ⇌ 2-hydroxy-17beta-estradiol-4-S-glutathione  (cytosol)
   Genes: MGST1 or GSTO2 or GSTP1 or MGST2 or GSTT2 or GSTZ1 or GSTT2B or GSTM1 or GSTM5 or GSTM3 or MGST3 or GSTO1 or HPGDS or GSTM4 or GSTA4 or GSTA3 or GSTA5 or GSTK1 or GSTM2 or GSTA1 or GSTA2
   Evidence: PMID 9705753

26. MAR02110, EC 2.5.1.18
   17beta-estradiol-2,3-quinone + GSH ⇌ 2-hydroxy-17beta-estradiol-1-S-glutathione  (cytosol)
   Genes: MGST1 or GSTO2 or GSTP1 or MGST2 or GSTT2 or GSTZ1 or GSTT2B or GSTM1 or GSTM5 or GSTM3 or MGST3 or GSTO1 or HPGDS or GSTM4 or GSTA4 or GSTA3 or GSTA5 or GSTK1 or GSTM2 or GSTA1 or GSTA2
   Evidence: PMID 9380738

27. MAR02053, EC 1.14.14.1
   estrone + H+ + NADPH + O2 → 16alpha-hydroxyestrone + H2O + NADP+  (cytosol)
   Genes: CYP3A43 or CYP2D6 or CYP3A5 or CYP2C18 or CYP2E1 or CYP2J2 or CYP19A1 or CYP1B1 or CYP2C9 or CYP2C8 or CYP1A1 or CYP1A2 or CYP4B1 or CYP2U1 or CYP3A4 or CYP3A7 or CYP2C19 or CYP2S1 or CYP4F11 or CYP4Z1 or CYP4F12 or CYP4X1 or CYP4F8 or CYP2B6 or CYP2F1 or CYP2A13 or CYP2A7 or CYP2A6
   Evidence: PMID 12038704, 10337002 Closed in the default model.

28. MAR02055, EC 1.14.13.67
   estrone + H+ + NADPH + O2 → 2-hydroxyestrone + H2O + NADP+  (cytosol)
   Genes: CYP3A4
   Evidence: PMID 9380738, 1449532, 9380738, 1449532, 9380738, 1449532, 9380738, 1449532

29. MAR02058, EC 2.1.1.6
   2-hydroxyestrone + SAM ⇌ 2-methoxyestrone + H+ + SAH  (cytosol)
   Genes: COMT or LRRC51 or TOMT
   Evidence: PMID 11559542, 9380738, 11559542, 9380738, 9380738, 11559542, 11559542, 9380738

30. MAR02060, EC 2.1.1.6
   2-hydroxy-3-methoxyestrone + H+ + SAH ⇌ 2-hydroxyestrone + SAM  (cytosol)
   Genes: COMT or LRRC51 or TOMT
   Evidence: PMID 9380738, 9380738, 11559542, 11559542, 9380738, 9380738, 11559542, 11559542

31. MAR02061, EC 1.11.1.7, 1.11.1.8, 1.11.2.2
   2-hydroxyestrone + H+ + H2O2 ⇌ estrone-2,3-semiquinone + 2 H2O  (cytosol)
   Genes: MPO or TPO or PRDX6 or EPX or LPO

32. MAR02064
   estrone-2,3-semiquinone + O2 → estrone-2,3-quinone + H+ + O2-  (cytosol)
   Evidence: PMID 9380738, 9380738, 9380738

33. MAR02043, EC 1.14.14.1
   estradiol-17beta + H+ + NADPH + O2 → 2-hydroxyestradiol-17beta + H2O + NADP+  (endoplasmic reticulum)
   Genes: CYP3A43 or CYP2D6 or CYP3A5 or CYP2C18 or CYP2E1 or CYP2J2 or CYP19A1 or CYP1B1 or CYP2C9 or CYP2C8 or CYP1A1 or CYP1A2 or CYP4B1 or CYP2U1 or CYP3A4 or CYP3A7 or CYP2C19 or CYP2S1 or CYP4F11 or CYP4Z1 or CYP4F12 or CYP4X1 or CYP4F8 or CYP2B6 or CYP2F1 or CYP2A13 or CYP2A7 or CYP2A6
   Evidence: PMID 9380738

34. MAR02047, EC 1.14.13.67
   estradiol-17beta + H+ + NADPH + O2 → 4-hydroxy-17beta-estradiol + H2O + NADP+  (endoplasmic reticulum)
   Genes: CYP3A4
   Evidence: PMID 1449532, 9380738, 9380738, 1449532, 1449532, 9380738, 9380738, 1449532 Closed in the default model.

35. MAR02051, EC 1.14.13.67
   estrone + H+ + NADPH + O2 → 4-hydroxyestrone + H2O + NADP+  (endoplasmic reticulum)
   Genes: CYP3A4
   Evidence: PMID 9380738, 1449532, 9380738, 9380738, 9380738, 1449532, 1449532, 1449532

36. MAR02078, EC 1.11.1.7, 1.11.1.8, 1.11.2.2
   4-hydroxyestrone + H+ + H2O2 ⇌ estrone-3,4-semiquinone + 2 H2O  (endoplasmic reticulum)
   Genes: MPO or TPO or PRDX6 or EPX or LPO

37. MAR02054, EC 1.14.14.1
   estrone + H+ + NADPH + O2 → 16alpha-hydroxyestrone + H2O + NADP+  (endoplasmic reticulum)
   Genes: CYP3A43 or CYP2D6 or CYP3A5 or CYP2C18 or CYP2E1 or CYP2J2 or CYP19A1 or CYP1B1 or CYP2C9 or CYP2C8 or CYP1A1 or CYP1A2 or CYP4B1 or CYP2U1 or CYP3A4 or CYP3A7 or CYP2C19 or CYP2S1 or CYP4F11 or CYP4Z1 or CYP4F12 or CYP4X1 or CYP4F8 or CYP2B6 or CYP2F1 or CYP2A13 or CYP2A7 or CYP2A6
   Evidence: PMID 12038704, 10337002

38. MAR02057, EC 1.14.13.67
   estrone + H+ + NADPH + O2 → 2-hydroxyestrone + H2O + NADP+  (endoplasmic reticulum)
   Genes: CYP3A4
   Evidence: PMID 9380738, 1449532, 9380738, 1449532, 9380738, 1449532, 9380738, 1449532

39. MAR02059, EC 2.1.1.6
   2-hydroxyestrone + SAM ⇌ 2-methoxyestrone + H+ + SAH  (endoplasmic reticulum)
   Genes: COMT or LRRC51 or TOMT
   Evidence: PMID 11559542, 9380738, 11559542, 9380738, 9380738, 11559542, 11559542, 9380738

40. MAR02063, EC 1.11.1.7, 1.11.1.8, 1.11.2.2
   2-hydroxyestrone + H+ + H2O2 ⇌ estrone-2,3-semiquinone + 2 H2O  (endoplasmic reticulum)
   Genes: MPO or TPO or PRDX6 or EPX or LPO

41. MAR02069, EC 2.5.1.18
   2-hydroxyestrone-1-S-glutathione ⇌ estrone-2,3-quinone + GSH  (mitochondria)
   Genes: MGST1 or GSTO2 or GSTP1 or MGST2 or GSTT2 or GSTZ1 or GSTT2B or GSTM1 or GSTM5 or GSTM3 or MGST3 or GSTO1 or HPGDS or GSTM4 or GSTA4 or GSTA3 or GSTA5 or GSTK1 or GSTM2 or GSTA1 or GSTA2
   Evidence: PMID 9380738, 12119004, 12119004, 12119004, 12119004, 9380738, 9380738, 9380738

42. MAR02073, EC 2.5.1.18
   2-hydroxyestrone-4-S-glutathione ⇌ estrone-2,3-quinone + GSH  (mitochondria)
   Genes: MGST1 or GSTO2 or GSTP1 or MGST2 or GSTT2 or GSTZ1 or GSTT2B or GSTM1 or GSTM5 or GSTM3 or MGST3 or GSTO1 or HPGDS or GSTM4 or GSTA4 or GSTA3 or GSTA5 or GSTK1 or GSTM2 or GSTA1 or GSTA2
   Evidence: PMID 9380738

43. MAR02084, EC 2.5.1.18
   4-hydroxyestrone-2-S-glutathione ⇌ estrone-3,4-quinone + GSH  (mitochondria)
   Genes: MGST1 or GSTO2 or GSTP1 or MGST2 or GSTT2 or GSTZ1 or GSTT2B or GSTM1 or GSTM5 or GSTM3 or MGST3 or GSTO1 or HPGDS or GSTM4 or GSTA4 or GSTA3 or GSTA5 or GSTK1 or GSTM2 or GSTA1 or GSTA2
   Evidence: PMID 9380738, 12119004, 12119004, 12119004, 9380738, 12119004, 9380738, 9380738

44. MAR02096, EC 2.5.1.18
   17beta-estradiol-3,4-quinone + GSH ⇌ 4-hydroxy-17beta-estradiol-2-S-glutathione  (mitochondria)
   Genes: MGST1 or GSTO2 or GSTP1 or MGST2 or GSTT2 or GSTZ1 or GSTT2B or GSTM1 or GSTM5 or GSTM3 or MGST3 or GSTO1 or HPGDS or GSTM4 or GSTA4 or GSTA3 or GSTA5 or GSTK1 or GSTM2 or GSTA1 or GSTA2
   Evidence: PMID 12119004, 9380738, 9380738, 12119004, 9380738, 12119004, 9380738, 12119004

45. MAR02107, EC 2.5.1.18
   17beta-estradiol-2,3-quinone + GSH ⇌ 2-hydroxy-17beta-estradiol-4-S-glutathione  (mitochondria)
   Genes: MGST1 or GSTO2 or GSTP1 or MGST2 or GSTT2 or GSTZ1 or GSTT2B or GSTM1 or GSTM5 or GSTM3 or MGST3 or GSTO1 or HPGDS or GSTM4 or GSTA4 or GSTA3 or GSTA5 or GSTK1 or GSTM2 or GSTA1 or GSTA2
   Evidence: PMID 9705753

46. MAR02111, EC 2.5.1.18
   17beta-estradiol-2,3-quinone + GSH ⇌ 2-hydroxy-17beta-estradiol-1-S-glutathione  (mitochondria)
   Genes: MGST1 or GSTO2 or GSTP1 or MGST2 or GSTT2 or GSTZ1 or GSTT2B or GSTM1 or GSTM5 or GSTM3 or MGST3 or GSTO1 or HPGDS or GSTM4 or GSTA4 or GSTA3 or GSTA5 or GSTK1 or GSTM2 or GSTA1 or GSTA2
   Evidence: PMID 9380738

47. MAR02070, EC 2.5.1.18
   2-hydroxyestrone-1-S-glutathione ⇌ estrone-2,3-quinone + GSH  (endoplasmic reticulum)
   Genes: MGST1 or GSTO2 or GSTP1 or MGST2 or GSTT2 or GSTZ1 or GSTT2B or GSTM1 or GSTM5 or GSTM3 or MGST3 or GSTO1 or HPGDS or GSTM4 or GSTA4 or GSTA3 or GSTA5 or GSTK1 or GSTM2 or GSTA1 or GSTA2
   Evidence: PMID 9380738, 12119004, 12119004, 12119004, 12119004, 9380738, 9380738, 9380738

48. MAR02074, EC 2.5.1.18
   2-hydroxyestrone-4-S-glutathione ⇌ estrone-2,3-quinone + GSH  (endoplasmic reticulum)
   Genes: MGST1 or GSTO2 or GSTP1 or MGST2 or GSTT2 or GSTZ1 or GSTT2B or GSTM1 or GSTM5 or GSTM3 or MGST3 or GSTO1 or HPGDS or GSTM4 or GSTA4 or GSTA3 or GSTA5 or GSTK1 or GSTM2 or GSTA1 or GSTA2
   Evidence: PMID 9380738

49. MAR02085, EC 2.5.1.18
   4-hydroxyestrone-2-S-glutathione ⇌ estrone-3,4-quinone + GSH  (endoplasmic reticulum)
   Genes: MGST1 or GSTO2 or GSTP1 or MGST2 or GSTT2 or GSTZ1 or GSTT2B or GSTM1 or GSTM5 or GSTM3 or MGST3 or GSTO1 or HPGDS or GSTM4 or GSTA4 or GSTA3 or GSTA5 or GSTK1 or GSTM2 or GSTA1 or GSTA2
   Evidence: PMID 9380738, 12119004, 12119004, 12119004, 9380738, 12119004, 9380738, 9380738

50. MAR02097, EC 2.5.1.18
   17beta-estradiol-3,4-quinone + GSH ⇌ 4-hydroxy-17beta-estradiol-2-S-glutathione  (endoplasmic reticulum)
   Genes: MGST1 or GSTO2 or GSTP1 or MGST2 or GSTT2 or GSTZ1 or GSTT2B or GSTM1 or GSTM5 or GSTM3 or MGST3 or GSTO1 or HPGDS or GSTM4 or GSTA4 or GSTA3 or GSTA5 or GSTK1 or GSTM2 or GSTA1 or GSTA2
   Evidence: PMID 12119004, 9380738, 9380738, 12119004, 9380738, 12119004, 9380738, 12119004

51. MAR02108, EC 2.5.1.18
   17beta-estradiol-2,3-quinone + GSH ⇌ 2-hydroxy-17beta-estradiol-4-S-glutathione  (endoplasmic reticulum)
   Genes: MGST1 or GSTO2 or GSTP1 or MGST2 or GSTT2 or GSTZ1 or GSTT2B or GSTM1 or GSTM5 or GSTM3 or MGST3 or GSTO1 or HPGDS or GSTM4 or GSTA4 or GSTA3 or GSTA5 or GSTK1 or GSTM2 or GSTA1 or GSTA2
   Evidence: PMID 9705753

52. MAR02112, EC 2.5.1.18
   17beta-estradiol-2,3-quinone + GSH ⇌ 2-hydroxy-17beta-estradiol-1-S-glutathione  (endoplasmic reticulum)
   Genes: MGST1 or GSTO2 or GSTP1 or MGST2 or GSTT2 or GSTZ1 or GSTT2B or GSTM1 or GSTM5 or GSTM3 or MGST3 or GSTO1 or HPGDS or GSTM4 or GSTA4 or GSTA3 or GSTA5 or GSTK1 or GSTM2 or GSTA1 or GSTA2
   Evidence: PMID 9380738

53. MAR02071, EC 2.5.1.18
   2-hydroxyestrone-1-S-glutathione ⇌ estrone-2,3-quinone + GSH  (peroxisome)
   Genes: MGST1 or GSTO2 or GSTP1 or MGST2 or GSTT2 or GSTZ1 or GSTT2B or GSTM1 or GSTM5 or GSTM3 or MGST3 or GSTO1 or HPGDS or GSTM4 or GSTA4 or GSTA3 or GSTA5 or GSTK1 or GSTM2 or GSTA1 or GSTA2
   Evidence: PMID 9380738, 12119004, 12119004, 12119004, 12119004, 9380738, 9380738, 9380738

54. MAR02075, EC 2.5.1.18
   2-hydroxyestrone-4-S-glutathione ⇌ estrone-2,3-quinone + GSH  (peroxisome)
   Genes: MGST1 or GSTO2 or GSTP1 or MGST2 or GSTT2 or GSTZ1 or GSTT2B or GSTM1 or GSTM5 or GSTM3 or MGST3 or GSTO1 or HPGDS or GSTM4 or GSTA4 or GSTA3 or GSTA5 or GSTK1 or GSTM2 or GSTA1 or GSTA2
   Evidence: PMID 9380738

55. MAR02086, EC 2.5.1.18
   4-hydroxyestrone-2-S-glutathione ⇌ estrone-3,4-quinone + GSH  (peroxisome)
   Genes: MGST1 or GSTO2 or GSTP1 or MGST2 or GSTT2 or GSTZ1 or GSTT2B or GSTM1 or GSTM5 or GSTM3 or MGST3 or GSTO1 or HPGDS or GSTM4 or GSTA4 or GSTA3 or GSTA5 or GSTK1 or GSTM2 or GSTA1 or GSTA2
   Evidence: PMID 9380738, 12119004, 12119004, 12119004, 9380738, 12119004, 9380738, 9380738

56. MAR02098, EC 2.5.1.18
   17beta-estradiol-3,4-quinone + GSH ⇌ 4-hydroxy-17beta-estradiol-2-S-glutathione  (peroxisome)
   Genes: MGST1 or GSTO2 or GSTP1 or MGST2 or GSTT2 or GSTZ1 or GSTT2B or GSTM1 or GSTM5 or GSTM3 or MGST3 or GSTO1 or HPGDS or GSTM4 or GSTA4 or GSTA3 or GSTA5 or GSTK1 or GSTM2 or GSTA1 or GSTA2
   Evidence: PMID 12119004, 9380738, 9380738, 12119004, 9380738, 12119004, 9380738, 12119004

57. MAR02109, EC 2.5.1.18
   17beta-estradiol-2,3-quinone + GSH ⇌ 2-hydroxy-17beta-estradiol-4-S-glutathione  (peroxisome)
   Genes: MGST1 or GSTO2 or GSTP1 or MGST2 or GSTT2 or GSTZ1 or GSTT2B or GSTM1 or GSTM5 or GSTM3 or MGST3 or GSTO1 or HPGDS or GSTM4 or GSTA4 or GSTA3 or GSTA5 or GSTK1 or GSTM2 or GSTA1 or GSTA2
   Evidence: PMID 9705753

58. MAR02113, EC 2.5.1.18
   17beta-estradiol-2,3-quinone + GSH ⇌ 2-hydroxy-17beta-estradiol-1-S-glutathione  (peroxisome)
   Genes: MGST1 or GSTO2 or GSTP1 or MGST2 or GSTT2 or GSTZ1 or GSTT2B or GSTM1 or GSTM5 or GSTM3 or MGST3 or GSTO1 or HPGDS or GSTM4 or GSTA4 or GSTA3 or GSTA5 or GSTK1 or GSTM2 or GSTA1 or GSTA2
   Evidence: PMID 9380738

59. MAR02089, EC 1.11.1.7, 1.11.1.8, 1.11.2.2
   17beta-estradiol-3,4-semiquinone + 2 H2O ⇌ 4-hydroxy-17beta-estradiol + H2O2  (lysosome)
   Genes: MPO or TPO or PRDX6 or EPX or LPO

60. MAR02091
   17beta-estradiol-3,4-semiquinone + O2 → 17beta-estradiol-3,4-quinone + O2-  (cytosol)
   Evidence: PMID 9380738, 9380738, 9380738

61. MAR02100, EC 1.11.1.7, 1.11.1.8, 1.11.2.2
   17beta-estradiol-2,3-semiquinone + 2 H2O ⇌ 2-hydroxyestradiol-17beta + H+ + H2O2  (lysosome)
   Genes: MPO or TPO or PRDX6 or EPX or LPO

62. MAR02102
   17beta-estradiol-2,3-semiquinone + O2 → 17beta-estradiol-2,3-quinone + H+ + O2-  (cytosol)
   Evidence: PMID 9380738, 9380738, 9380738

Subsystem: Estrogen metabolism